model_aferrooxidans_tese (ruirnunes/MicrobialCommunity): Metabolic pathways (part 3 of 3)
Organism: an organism or community that the file does not name
473 reactions and 336 genes.

309. 2-Succinylbenzoyl-CoA => 1,4-Dihydroxy-2-naphthoyl-CoA + H2O, EC 4.1.3.36
   2-Succinylbenzoyl-CoA -> 1,4-Dihydroxy-2-naphthoyl-CoA + H2O  (cytoplasmic)
   Genes: Afer_0255
   KEGG R07263

310. 1,4-Dihydroxy-2-naphthoyl-CoA + H2O => 1,4-Dihydroxy-2-naphthoate + CoA, EC 3.1.2.28
   1,4-Dihydroxy-2-naphthoyl-CoA + H2O -> CoA + 1,4-Dihydroxy-2-naphthoate  (cytoplasmic)
   KEGG R07262

311. all-trans-Polyprenyl diphosphate + 1,4-Dihydroxy-2-naphthoate => Demethylmenaquinol + Diphosphate + CO2, EC 2.5.1.74
   all-trans-Nonaprenyl diphosphate + 1,4-Dihydroxy-2-naphthoate -> Diphosphate + CO2 + demethylmenaquinol-9  (cytoplasmic)
   Genes: Afer_1627
   KEGG R10757

312. Demethylmenaquinol + S-Adenosyl-L-methionine => Menaquinol + S-Adenosyl-L-homocysteine, EC 2.1.1.163
   demethylmenaquinol-9 + S-Adenosyl-L-methionine -> Menaquinol-9 + S-Adenosyl-L-homocysteine  (cytoplasmic)
   Genes: Afer_0842
   KEGG R09736

313. S-Adenosyl-L-homocysteine + H2O => Adenosine + L-Homocysteine, EC 3.3.1.1
   H2O + S-Adenosyl-L-homocysteine -> Adenosine + L-Homocysteine  (cytoplasmic)
   Genes: Afer_1765
   KEGG R00192

314. L-Homocysteine + H2O => Hydrogen sulfide + Ammonia + 2-Oxobutanoate, EC 4.4.1.2
   L-Homocysteine + H2O -> 2-Oxobutanoate + Ammonia + Hydrogen sulfide  (cytoplasmic)
   Genes: Afer_1495
   KEGG R01283

315. O-Phospho-L-serine + Hydrogen sulfide => L-Cysteine + Orthophosphate, EC 2.5.1.65, 2.5.1.47
   O-Phospho-L-serine + Hydrogen sulfide -> L-Cysteine + Orthophosphate  (cytoplasmic)
   Genes: Afer_1336 or Afer_0269
   KEGG R07274

316. L-Cysteine + H2O => Hydrogen sulfide + Pyruvate + Ammonia, EC 4.4.1.13, 4.4.1.28, 4.4.1.1
   L-Cysteine + H2O -> Ammonia + Pyruvate + Hydrogen sulfide  (cytoplasmic)
   Genes: Afer_1495
   KEGG R00782

317. ATP + Adenosine => ADP + AMP, EC 2.7.1.74, 2.7.1.20
   Adenosine + ATP -> ADP + AMP  (cytoplasmic)
   KEGG R00185

318. 5-Formiminotetrahydrofolate + H+ <=> 5,10-Methenyltetrahydrofolate + Ammonia, EC 4.3.1.4
   5-Formiminotetrahydrofolate + H+ <-> Ammonia + 5,10-Methenyltetrahydrofolate  (cytoplasmic)
   Genes: Afer_0329
   KEGG R02302

319. 5,10-Methenyltetrahydrofolate + H2O <=> 10-Formyltetrahydrofolate + H+, EC 3.5.4.9
   5,10-Methenyltetrahydrofolate + H2O <-> 10-Formyltetrahydrofolate + H+  (cytoplasmic)
   Genes: Afer_0323
   KEGG R01655

320. 5,10-Methylenetetrahydrofolate + NADP+ <=> 5,10-Methenyltetrahydrofolate + NADPH, EC 1.5.1.5
   5,10-Methylenetetrahydrofolate + NADP+ <-> NADPH + 5,10-Methenyltetrahydrofolate  (cytoplasmic)
   Genes: Afer_0323
   KEGG R01220

321. ATP + dTMP => ADP + dTDP, EC 2.7.4.9, 2.7.4.12
   dTMP + ATP -> ADP + dTDP  (cytoplasmic)
   Genes: Afer_1920
   KEGG R02094

322. ATP + dTDP => ADP + dTTP, EC 2.7.4.6
   ATP + dTDP -> dTTP + ADP  (cytoplasmic)
   Genes: Afer_0765
   KEGG R02093

323. 5-Methyltetrahydrofolate + NADP+ <=> 5,10-Methylenetetrahydrofolate + NADPH + H+, EC 1.5.1.20
   NADP+ + 5-Methyltetrahydrofolate <-> 5,10-Methylenetetrahydrofolate + NADPH + H+  (cytoplasmic)
   Genes: Afer_0324
   KEGG R01224

324. 5-Methyltetrahydrofolate + NAD+ <=> 5,10-Methylenetetrahydrofolate + NADH + H+, EC 1.5.1.20
   5-Methyltetrahydrofolate + NAD+ <-> 5,10-Methylenetetrahydrofolate + NADH + H+  (cytoplasmic)
   Genes: Afer_0324
   KEGG R07168

325. 2-Dehydropantoate + NADPH + H+ => (R)-Pantoate + NADP+, EC 1.1.1.169
   NADPH + H+ + 2-Dehydropantoate -> NADP+ + (R)-Pantoate  (cytoplasmic)
   KEGG R02472

326. Dihydrofolate + NADH + H+ => Tetrahydrofolate + NAD+, EC 1.5.1.3
   Dihydrofolate + NADH + H+ -> Tetrahydrofolate + NAD+  (cytoplasmic)
   Genes: Afer_0749
   KEGG R00936

327. (S)-1-Pyrroline-5-carboxylate + NAD+ + 2 H2O => L-Glutamate + NADH + H+, EC 1.2.1.88
   (S)-1-Pyrroline-5-carboxylate + NAD+ + 2 H2O -> NADH + L-Glutamate + H+  (cytoplasmic)
   Genes: Afer_1378
   KEGG R00707

328. L-Glutamate 5-semialdehyde + NAD+ + H2O => L-Glutamate + NADH + H+, EC 1.2.1.88
   L-Glutamate 5-semialdehyde + NAD+ + H2O -> NADH + L-Glutamate + H+  (cytoplasmic)
   Genes: Afer_1378
   KEGG R00245

329. ATP + 2-(Formamido)-N1-(5'-phosphoribosyl)acetamidine => ADP + Orthophosphate + Aminoimidazole ribotide, EC 6.3.3.1
   ATP + 2-(Formamido)-N1-(5'-phosphoribosyl)acetamidine -> ADP + Orthophosphate + Aminoimidazole ribotide  (cytoplasmic)
   Genes: Afer_1943
   KEGG R04208

330. ATP + Aminoimidazole ribotide + HCO3- => ADP + Orthophosphate + 5-Carboxyamino-1-(5-phospho-D-ribosyl)imidazole, EC 6.3.4.18
   ATP + Aminoimidazole ribotide + HCO3- + H+ -> ADP + Orthophosphate + 5-Carboxyamino-1-(5-phospho-D-ribosyl)imidazole  (cytoplasmic)
   Genes: Afer_1474
   KEGG R07404

331. 5-Carboxyamino-1-(5-phospho-D-ribosyl)imidazole => 1-(5-Phospho-D-ribosyl)-5-amino-4-imidazolecarboxylate, EC 5.4.99.18
   5-Carboxyamino-1-(5-phospho-D-ribosyl)imidazole -> 1-(5-Phospho-D-ribosyl)-5-amino-4-imidazolecarboxylate  (cytoplasmic)
   Genes: Afer_1475
   KEGG R07405

332. 2 ATP + L-Glutamine + HCO3- + H2O => 2 ADP + Orthophosphate + L-Glutamate + Carbamoyl phosphate, EC 6.3.5.5
   L-Glutamine + 2 ATP + H2O + HCO3- + H+ -> 2 ADP + Orthophosphate + L-Glutamate + Carbamoyl phosphate  (cytoplasmic)
   Genes: Afer_1699 or Afer_1700
   KEGG R00575

333. ATP + Carbamate <=> ADP + Carbamoyl phosphate, EC 2.7.2.2, 6.3.5.5
   ATP + Carbamate <-> ADP + Carbamoyl phosphate  (cytoplasmic)
   Genes: Afer_1700 or Afer_1699
   KEGG R01395

334. Cobyrinate + 2 L-Glutamine + 2 ATP + 2 H2O => Cob(II)yrinate a,c diamide + 2 L-Glutamate + 2 ADP + 2 Orthophosphate, EC 6.3.5.11
   2 L-Glutamine + 2 ATP + Cobyrinate + 2 H2O -> 2 ADP + 2 Orthophosphate + 2 L-Glutamate + Cob(II)yrinate a,c diamide  (cytoplasmic)
   Genes: Afer_0805
   KEGG R05815

335. L-Glutamine + H2O => L-Glutamate + Ammonia, EC 4.3.3.6, 6.3.5.13, 1.4.1.14, 1.4.1.13, 3.5.1.2, 6.3.4.2, 4.3.2.10, 1.4.7.1, 3.5.1.38, 6.3.5.2, 6.3.5.5, 6.3.5.4
   L-Glutamine + H2O -> Ammonia + L-Glutamate  (cytoplasmic)
   Genes: Afer_1108 or Afer_1700 or Afer_1953 or Afer_1108 or Afer_1221 or Afer_1220 or Afer_1106 or Afer_1135 or Afer_1699 or Afer_1988 or Afer_1220 or Afer_1987 or Afer_0460 or Afer_1450 or Afer_1442
   KEGG R00256

336. N-Succinyl-LL-2,6-diaminoheptanedioate + H2O => Succinate + LL-2,6-Diaminoheptanedioate, EC 3.5.1.18
   N-Succinyl-LL-2,6-diaminoheptanedioate + H2O -> Succinate + LL-2,6-Diaminoheptanedioate  (cytoplasmic)
   Genes: Afer_0661
   KEGG R02734

337. LL-2,6-Diaminoheptanedioate <=> meso-2,6-Diaminoheptanedioate, EC 5.1.1.7
   LL-2,6-Diaminoheptanedioate <-> meso-2,6-Diaminoheptanedioate  (cytoplasmic)
   Genes: Afer_0657
   KEGG R02735

338. meso-2,6-Diaminoheptanedioate => L-Lysine + CO2, EC 4.1.1.20
   meso-2,6-Diaminoheptanedioate -> L-Lysine + CO2  (cytoplasmic)
   Genes: Afer_1814
   KEGG R00451

339. Succinate semialdehyde + NADP+ + H2O => Succinate + NADPH + H+, EC 1.2.1.79, 1.2.1.16
   NADP+ + Succinate semialdehyde + H2O -> NADPH + Succinate + H+  (cytoplasmic)
   Genes: Afer_1202
   KEGG R00714

340. 2-C-Methyl-D-erythritol 4-phosphate + CTP => 4-(Cytidine 5'-diphospho)-2-C-methyl-D-erythritol + Diphosphate, EC 2.7.7.60
   CTP + 2-C-Methyl-D-erythritol 4-phosphate -> Diphosphate + 4-(Cytidine 5'-diphospho)-2-C-methyl-D-erythritol  (cytoplasmic)
   Genes: Afer_1900
   KEGG R05633

341. 4-(Cytidine 5'-diphospho)-2-C-methyl-D-erythritol + ATP => 2-Phospho-4-(cytidine 5'-diphospho)-2-C-methyl-D-erythritol + ADP, EC 2.7.1.148
   4-(Cytidine 5'-diphospho)-2-C-methyl-D-erythritol + ATP -> ADP + 2-Phospho-4-(cytidine 5'-diphospho)-2-C-methyl-D-erythritol  (cytoplasmic)
   Genes: Afer_0526
   KEGG R05634

342. 2-Phospho-4-(cytidine 5'-diphospho)-2-C-methyl-D-erythritol => 2-C-Methyl-D-erythritol 2,4-cyclodiphosphate + CMP, EC 4.6.1.12
   2-Phospho-4-(cytidine 5'-diphospho)-2-C-methyl-D-erythritol -> 2-C-Methyl-D-erythritol 2,4-cyclodiphosphate + CMP  (cytoplasmic)
   Genes: Afer_1900
   KEGG R05637

343. 2-C-Methyl-D-erythritol 2,4-cyclodiphosphate + Reduced flavodoxin => 1-Hydroxy-2-methyl-2-butenyl 4-diphosphate + H2O + Oxidized flavodoxin, EC 1.17.7.3
   2-C-Methyl-D-erythritol 2,4-cyclodiphosphate + 2 H+ + Reduced flavodoxin -> 1-Hydroxy-2-methyl-2-butenyl 4-diphosphate + Oxidized flavodoxin + H2O  (cytoplasmic)
   Genes: Afer_0633
   KEGG R10859

344. 1-Hydroxy-2-methyl-2-butenyl 4-diphosphate + 2 Reduced ferredoxin + 2 H+ => Isopentenyl diphosphate + 2 Oxidized ferredoxin + H2O, EC 2.4.1.65
   1-Hydroxy-2-methyl-2-butenyl 4-diphosphate + 2 Reduced ferredoxin + 2 H+ -> Isopentenyl diphosphate + 2 Oxidized ferredoxin + H2O  (cytoplasmic)
   KEGG R05884

345. Geranyl diphosphate + Isopentenyl diphosphate => Diphosphate + trans,trans-Farnesyl diphosphate, EC 2.5.1.10
   Geranyl diphosphate + Isopentenyl diphosphate -> Diphosphate + trans,trans-Farnesyl diphosphate  (cytoplasmic)
   Genes: Afer_0471
   KEGG R02003

346. Dimethylallyl diphosphate + Isopentenyl diphosphate => Diphosphate + Geranyl diphosphate, EC 2.5.1.1
   Dimethylallyl diphosphate + Isopentenyl diphosphate -> Geranyl diphosphate + Diphosphate  (cytoplasmic)
   Genes: Afer_0471
   KEGG R01658

347. Cys-Gly + H2O => L-Cysteine + Glycine, EC 3.4.11.2, 3.4.11.1, 3.4.11.23
   Cys-Gly + H2O -> L-Cysteine + Glycine  (cytoplasmic)
   Genes: Afer_0724
   KEGG R00899

348. alpha-D-Glucosamine 1-phosphate <=> D-Glucosamine 6-phosphate, EC 5.4.2.10
   alpha-D-Glucosamine 1-phosphate <-> D-Glucosamine 6-phosphate  (cytoplasmic)
   Genes: Afer_0431
   KEGG R02060

349. ATP + 4-Amino-2-methyl-5-(phosphooxymethyl)pyrimidine => ADP + 4-Amino-5-hydroxymethyl-2-methylpyrimidine diphosphate, EC 2.7.4.7
   ATP + 4-Amino-2-methyl-5-(phosphooxymethyl)pyrimidine -> 4-Amino-5-hydroxymethyl-2-methylpyrimidine diphosphate + ADP  (cytoplasmic)
   Genes: Afer_1155
   KEGG R04509

350. Testosterone + NAD+ <=> Androstenedione + NADH + H+, EC 1.1.1.51, 1.1.1.239
   NAD+ + Testosterone <-> NADH + H+ + Androstenedione  (cytoplasmic)
   Genes: Afer_0715
   KEGG R01836

351. Testosterone + NADP+ <=> Androstenedione + NADPH + H+, EC 1.1.1.64, 1.1.1.51
   NADP+ + Testosterone <-> NADPH + H+ + Androstenedione  (cytoplasmic)
   Genes: Afer_0715
   KEGG R01838

352. (3R)-3-Hydroxyoctanoyl-[acyl-carrier protein] => trans-Oct-2-enoyl-[acp] + H2O, EC 4.2.1.59, 2.3.1.86, 2.3.1.85
   (3R)-3-Hydroxyoctanoyl-[acyl-carrier protein] -> trans-Oct-2-enoyl-[acp] + H2O  (cytoplasmic)
   Genes: Afer_1728
   KEGG R04537

353. trans-Oct-2-enoyl-[acp] + NADPH + H+ => Octanoyl-[acp] + NADP+, EC 1.3.1.104, 1.3.1.10, 2.3.1.86, 2.3.1.85
   trans-Oct-2-enoyl-[acp] + NADPH + H+ -> NADP+ + Octanoyl-[acp]  (cytoplasmic)
   Genes: Afer_1057
   KEGG R04959

354. trans-Oct-2-enoyl-[acp] + NADH + H+ => Octanoyl-[acp] + NAD+, EC 1.3.1.9
   trans-Oct-2-enoyl-[acp] + NADH + H+ -> Octanoyl-[acp] + NAD+  (cytoplasmic)
   Genes: Afer_1232
   KEGG R04958

355. L-Cystathionine + H2O => L-Cysteine + Ammonia + 2-Oxobutanoate, EC 4.4.1.1
   L-Cystathionine + H2O -> L-Cysteine + 2-Oxobutanoate + Ammonia  (cytoplasmic)
   Genes: Afer_1495
   KEGG R01001

356. Decanoyl-CoA + FAD => trans-Dec-2-enoyl-CoA + FADH2, EC 1.3.8.7, 1.3.8.8, 1.3.3.6
   FAD + Decanoyl-CoA -> trans-Dec-2-enoyl-CoA + FADH2  (cytoplasmic)
   Genes: Afer_0305
   KEGG R04754

357. (S)-Hydroxydecanoyl-CoA <=> trans-Dec-2-enoyl-CoA + H2O, EC 4.2.1.74, 4.2.1.17
   (S)-Hydroxydecanoyl-CoA <-> trans-Dec-2-enoyl-CoA + H2O  (cytoplasmic)
   Genes: Afer_1779 or Afer_1527 or Afer_1374 or Afer_0222 or Afer_1373 or Afer_1375 or Afer_0587
   KEGG R04744

358. Fe-coproporphyrin III + 2 Hydrogen peroxide <=> Heme + 2 CO2 + 4 H2O, EC 1.3.98.5
   Fe-coproporphyrin III + 2 Hydrogen peroxide <-> Heme + 2 CO2 + 4 H2O  (cytoplasmic)
   Genes: Afer_1843
   KEGG R11522

359. Retinol + NAD+ <=> Retinal + NADH + H+, EC 1.1.1.105, 1.1.1.1
   Retinol + NAD+ <-> Retinal + NADH + H+  (cytoplasmic)
   Genes: Afer_0265
   KEGG R02124

360. GTP + 3 H2O => Formate + 2,5-Diamino-6-(5-phospho-D-ribosylamino)pyrimidin-4(3H)-one + Diphosphate, EC 3.5.4.25
   GTP + 3 H2O -> 2,5-Diamino-6-(5-phospho-D-ribosylamino)pyrimidin-4(3H)-one + Diphosphate + Formate  (cytoplasmic)
   Genes: Afer_1683
   KEGG R00425

361. 2,5-Diamino-6-(5-phospho-D-ribosylamino)pyrimidin-4(3H)-one + H2O => 5-Amino-6-(5'-phosphoribosylamino)uracil + Ammonia, EC 3.5.4.26
   2,5-Diamino-6-(5-phospho-D-ribosylamino)pyrimidin-4(3H)-one + H2O -> 5-Amino-6-(5'-phosphoribosylamino)uracil + Ammonia  (cytoplasmic)
   Genes: Afer_1685
   KEGG R03459

362. 5-Amino-6-(5'-phosphoribosylamino)uracil + NADPH + H+ => 5-Amino-6-(5'-phospho-D-ribitylamino)uracil + NADP+, EC 1.1.1.193
   NADPH + 5-Amino-6-(5'-phosphoribosylamino)uracil + H+ -> NADP+ + 5-Amino-6-(5'-phospho-D-ribitylamino)uracil  (cytoplasmic)
   Genes: Afer_1685
   KEGG R03458

363. 5-Amino-6-(5'-phospho-D-ribitylamino)uracil + H2O => 5-Amino-6-(1-D-ribitylamino)uracil + Orthophosphate, EC 3.1.3.104
   5-Amino-6-(5'-phospho-D-ribitylamino)uracil + H2O -> 5-Amino-6-(1-D-ribitylamino)uracil + Orthophosphate  (cytoplasmic)
   Genes: Afer_0615
   KEGG R07280

364. D-Glycerate + NAD+ <=> Hydroxypyruvate + NADH + H+, EC 1.1.1.81, 1.1.1.29, 1.1.1.26
   NAD+ + D-Glycerate <-> NADH + Hydroxypyruvate + H+  (cytoplasmic)
   KEGG R01388

365. D-Glycerate + NADP+ <=> Hydroxypyruvate + NADPH + H+, EC 1.1.1.79, 1.1.1.81
   NADP+ + D-Glycerate <-> NADPH + Hydroxypyruvate + H+  (cytoplasmic)
   KEGG R01392

366. (S)-3-Hydroxyoctanoyl-CoA <=> trans-Oct-2-enoyl-CoA + H2O, EC 4.2.1.74, 4.2.1.17
   (S)-3-Hydroxyoctanoyl-CoA <-> trans-Oct-2-enoyl-CoA + H2O  (cytoplasmic)
   Genes: Afer_0587 or Afer_1779 or Afer_1375 or Afer_1373 or Afer_1374 or Afer_1527 or Afer_0222
   KEGG R04746

367. ATP + alpha-D-Glucose => ADP + alpha-D-Glucose 6-phosphate, EC 2.7.1.2, 2.7.1.1
   alpha-D-Glucose + ATP -> ADP + alpha-D-Glucose 6-phosphate  (cytoplasmic)
   Genes: Afer_0497
   KEGG R01786

368. alpha-D-Glucose 6-phosphate <=> beta-D-Glucose 6-phosphate, EC 5.3.1.9, 5.1.3.15
   alpha-D-Glucose 6-phosphate <-> beta-D-Glucose 6-phosphate  (cytoplasmic)
   Genes: Afer_1766 or Afer_1008
   KEGG R02739

369. beta-D-Glucose 6-phosphate + NADP+ => D-Glucono-1,5-lactone 6-phosphate + NADPH + H+, EC 1.1.1.49, 1.1.1.363
   NADP+ + beta-D-Glucose 6-phosphate -> D-Glucono-1,5-lactone 6-phosphate + NADPH + H+  (cytoplasmic)
   Genes: Afer_1521 or Afer_0496
   KEGG R02736

370. D-Glucono-1,5-lactone 6-phosphate + H2O => 6-Phospho-D-gluconate, EC 3.1.1.31
   D-Glucono-1,5-lactone 6-phosphate + H2O -> 6-Phospho-D-gluconate  (cytoplasmic)
   Genes: Afer_0901
   KEGG R02035

371. 6-Phospho-D-gluconate + NAD+ => D-Ribulose 5-phosphate + CO2 + NADH + H+, EC 1.1.1.343, 1.1.1.351
   6-Phospho-D-gluconate + NAD+ -> D-Ribulose 5-phosphate + CO2 + NADH + H+  (cytoplasmic)
   Genes: Afer_1093
   KEGG R10221

372. 6-Phospho-D-gluconate + NADP+ => D-Ribulose 5-phosphate + CO2 + NADPH + H+, EC 1.1.1.44, 1.1.1.351
   NADP+ + 6-Phospho-D-gluconate -> D-Ribulose 5-phosphate + NADPH + CO2 + H+  (cytoplasmic)
   Genes: Afer_1093
   KEGG R01528

373. beta-D-Glucose 6-phosphate + NAD+ => D-Glucono-1,5-lactone 6-phosphate + NADH + H+, EC 1.1.1.388, 1.1.1.363
   beta-D-Glucose 6-phosphate + NAD+ -> D-Glucono-1,5-lactone 6-phosphate + NADH + H+  (cytoplasmic)
   Genes: Afer_1521 or Afer_0496
   KEGG R10907

374. D-Glucose 1-phosphate <=> alpha-D-Glucose 6-phosphate, EC 5.4.2.2, 5.4.2.5
   D-Glucose 1-phosphate <-> alpha-D-Glucose 6-phosphate  (cytoplasmic)
   Genes: Afer_1768
   KEGG R00959

375. UDP-glucose + alpha-D-Glucose 6-phosphate => UDP + alpha,alpha'-Trehalose 6-phosphate, EC 2.4.1.15
   alpha-D-Glucose 6-phosphate + UDP-glucose -> UDP + alpha,alpha'-Trehalose 6-phosphate  (cytoplasmic)
   Genes: Afer_1849
   KEGG R02737

376. alpha,alpha'-Trehalose 6-phosphate + H2O => alpha,alpha-Trehalose + Orthophosphate, EC 3.1.3.12
   alpha,alpha'-Trehalose 6-phosphate + H2O -> alpha,alpha-Trehalose + Orthophosphate  (cytoplasmic)
   Genes: Afer_1850
   KEGG R02778

377. alpha,alpha-Trehalose + H2O => 2 D-Glucose, EC 3.2.1.28
   alpha,alpha-Trehalose + H2O -> 2 D-Glucose  (cytoplasmic)
   Genes: Afer_0495
   KEGG R00010

378. ATP + D-Glucose => ADP + D-Glucose 6-phosphate, EC 2.7.1.2, 2.7.1.1
   D-Glucose + ATP -> ADP + D-Glucose 6-phosphate  (cytoplasmic)
   Genes: Afer_0497
   KEGG R00299

379. D-Glucose 1-phosphate <=> D-Glucose 6-phosphate, EC 5.4.2.2, 5.4.2.5
   D-Glucose 1-phosphate <-> D-Glucose 6-phosphate  (cytoplasmic)
   Genes: Afer_1768
   KEGG R08639

380. (S)-3-Hydroxyhexadecanoyl-CoA <=> trans-Hexadec-2-enoyl-CoA + H2O, EC 4.2.1.74, 4.2.1.17
   (S)-3-Hydroxyhexadecanoyl-CoA <-> trans-Hexadec-2-enoyl-CoA + H2O  (cytoplasmic)
   Genes: Afer_1527 or Afer_1373 or Afer_1375 or Afer_0222 or Afer_1779 or Afer_1374 or Afer_0587
   KEGG R04738

381. L-Histidinol phosphate + H2O => L-Histidinol + Orthophosphate, EC 3.1.3.15
   L-Histidinol phosphate + H2O -> L-Histidinol + Orthophosphate  (cytoplasmic)
   Genes: Afer_0351
   KEGG R03013

382. L-Histidinol + NAD+ <=> L-Histidinal + NADH + H+, EC 1.1.1.23
   L-Histidinol + NAD+ <-> NADH + L-Histidinal + H+  (cytoplasmic)
   Genes: Afer_1111
   KEGG R03012

383. L-Histidinal + H2O + NAD+ => L-Histidine + NADH + H+, EC 1.1.1.23
   NAD+ + H2O + L-Histidinal -> L-Histidine + NADH + H+  (cytoplasmic)
   Genes: Afer_1111
   KEGG R01163

384. L-Histidine => Urocanate + Ammonia, EC 4.3.1.3
   L-Histidine -> Urocanate + Ammonia  (cytoplasmic)
   Genes: Afer_0796
   KEGG R01168

385. Urocanate + H2O => 4-Imidazolone-5-propanoate, EC 4.2.1.49
   Urocanate + H2O -> 4-Imidazolone-5-propanoate  (cytoplasmic)
   Genes: Afer_1414
   KEGG R02914

386. 4-Imidazolone-5-propanoate + H2O => N-Formimino-L-glutamate, EC 3.5.2.7
   4-Imidazolone-5-propanoate + H2O -> N-Formimino-L-glutamate  (cytoplasmic)
   Genes: Afer_1415
   KEGG R02288

387. GDP + Thioredoxin => dGDP + Thioredoxin disulfide + H2O, EC 1.17.4.1
   GDP + Thioredoxin -> dGDP + Thioredoxin disulfide + H2O  (cytoplasmic)
   Genes: Afer_1025
   KEGG R02019

388. ATP + dGDP => ADP + dGTP, EC 2.7.4.6
   dGDP + ATP -> dGTP + ADP  (cytoplasmic)
   Genes: Afer_0765
   KEGG R01857

389. Estradiol-17beta + NAD+ <=> Estrone + NADH + H+, EC 1.1.1.62, 1.1.1.51
   Estradiol-17beta + NAD+ <-> Estrone + NADH + H+  (cytoplasmic)
   Genes: Afer_0715
   KEGG R02352

390. Estradiol-17beta + NADP+ <=> Estrone + NADPH + H+, EC 1.1.1.62, 1.1.1.51
   NADP+ + Estradiol-17beta <-> NADPH + Estrone + H+  (cytoplasmic)
   Genes: Afer_0715
   KEGG R02353

391. Hexanoyl-CoA + FAD => trans-Hex-2-enoyl-CoA + FADH2, EC 1.3.8.1, 1.3.8.7, 1.3.8.8, 1.3.3.6
   FAD + Hexanoyl-CoA -> trans-Hex-2-enoyl-CoA + FADH2  (cytoplasmic)
   Genes: Afer_0305
   KEGG R04751

392. (S)-Hydroxyhexanoyl-CoA <=> trans-Hex-2-enoyl-CoA + H2O, EC 4.2.1.74, 4.2.1.17
   (S)-Hydroxyhexanoyl-CoA <-> trans-Hex-2-enoyl-CoA + H2O  (cytoplasmic)
   Genes: Afer_1527 or Afer_1779 or Afer_1375 or Afer_0587 or Afer_1373 or Afer_0222 or Afer_1374
   KEGG R04749

393. (S)-Dihydroorotate + NAD+ => Orotate + H+ + NADH, EC 1.3.1.14
   NAD+ + (S)-Dihydroorotate -> Orotate + NADH + H+  (cytoplasmic)
   Genes: Afer_1698
   KEGG R01869

394. Octanoyl-CoA + FAD => trans-Oct-2-enoyl-CoA + FADH2, EC 1.3.8.7, 1.3.8.8, 1.3.3.6
   FAD + Octanoyl-CoA -> trans-Oct-2-enoyl-CoA + FADH2  (cytoplasmic)
   Genes: Afer_0305
   KEGG R03777

395. ATP + Glycerol <=> ADP + sn-Glycerol 3-phosphate, EC 2.7.1.30
   ATP + Glycerol <-> ADP + sn-Glycerol 3-phosphate  (cytoplasmic)
   Genes: Afer_1472 or Afer_0876
   KEGG R00847

396. GTP + H2O => Formamidopyrimidine nucleoside triphosphate, EC 3.5.4.16
   GTP + H2O -> Formamidopyrimidine nucleoside triphosphate  (cytoplasmic)
   Genes: Afer_1912
   KEGG R00428

397. Formamidopyrimidine nucleoside triphosphate + H2O => 2,5-Diaminopyrimidine nucleoside triphosphate + Formate, EC 3.5.4.16
   Formamidopyrimidine nucleoside triphosphate + H2O -> 2,5-Diaminopyrimidine nucleoside triphosphate + Formate  (cytoplasmic)
   Genes: Afer_1912
   KEGG R05046

398. 2,5-Diaminopyrimidine nucleoside triphosphate => 2,5-Diamino-6-(5'-triphosphoryl-3',4'-trihydroxy-2'-oxopentyl)-amino-4-oxopyrimidine, EC 3.5.4.16
   2,5-Diaminopyrimidine nucleoside triphosphate -> 2,5-Diamino-6-(5'-triphosphoryl-3',4'-trihydroxy-2'-oxopentyl)-amino-4-oxopyrimidine  (cytoplasmic)
   Genes: Afer_1912
   KEGG R05048

399. 2,5-Diamino-6-(5'-triphosphoryl-3',4'-trihydroxy-2'-oxopentyl)-amino-4-oxopyrimidine => 7,8-Dihydroneopterin 3'-triphosphate + H2O, EC 3.5.4.16
   2,5-Diamino-6-(5'-triphosphoryl-3',4'-trihydroxy-2'-oxopentyl)-amino-4-oxopyrimidine -> H2O + 7,8-Dihydroneopterin 3'-triphosphate  (cytoplasmic)
   Genes: Afer_1912
   KEGG R04639

400. 7,8-Dihydroneopterin 3'-triphosphate + 3 H2O => 7,8-Dihydroneopterin + 3 Orthophosphate, EC 3.1.3.1
   3 H2O + 7,8-Dihydroneopterin 3'-triphosphate -> 3 Orthophosphate + 7,8-Dihydroneopterin  (cytoplasmic)
   Genes: Afer_0524
   KEGG R04620

401. 7,8-Dihydroneopterin => Glycolaldehyde + 6-(Hydroxymethyl)-7,8-dihydropterin, EC 4.1.2.25
   7,8-Dihydroneopterin -> Glycolaldehyde + 6-(Hydroxymethyl)-7,8-dihydropterin  (cytoplasmic)
   Genes: Afer_1910
   KEGG R03504

402. Glycolaldehyde + NAD+ + H2O => Glycolate + NADH + H+, EC 1.2.1.21
   Glycolaldehyde + NAD+ + H2O -> Glycolate + NADH + H+  (cytoplasmic)
   Genes: Afer_0573 or Afer_1378 or Afer_1202
   KEGG R01333

403. Glycolate + Oxygen => Glyoxylate + Hydrogen peroxide, EC 1.1.3.15
   Glycolate + Oxygen -> Glyoxylate + Hydrogen peroxide  (cytoplasmic)
   Genes: Afer_2002
   KEGG R00475

404. ATP + 6-(Hydroxymethyl)-7,8-dihydropterin => AMP + 6-Hydroxymethyl-7,8-dihydropterin diphosphate, EC 2.7.6.3
   ATP + 6-(Hydroxymethyl)-7,8-dihydropterin -> AMP + 6-Hydroxymethyl-7,8-dihydropterin diphosphate  (cytoplasmic)
   Genes: Afer_1909
   KEGG R03503

405. 6-Hydroxymethyl-7,8-dihydropterin diphosphate + 4-Aminobenzoate => Diphosphate + Dihydropteroate, EC 2.5.1.15
   6-Hydroxymethyl-7,8-dihydropterin diphosphate + 4-Aminobenzoate -> Diphosphate + Dihydropteroate  (cytoplasmic)
   Genes: Afer_1304 or Afer_1911
   KEGG R03067

406. 6-(Hydroxymethyl)-7,8-dihydropterin + 4-Aminobenzoate => Dihydropteroate + H2O, EC 2.5.1.15
   4-Aminobenzoate + 6-(Hydroxymethyl)-7,8-dihydropterin -> Dihydropteroate + H2O  (cytoplasmic)
   Genes: Afer_1911 or Afer_1304
   KEGG R03066

407. ATP + UDP => ADP + UTP, EC 2.7.4.6
   UDP + ATP -> ADP + UTP  (cytoplasmic)
   Genes: Afer_0765
   KEGG R00156

408. UTP + D-Glucose 1-phosphate <=> Diphosphate + UDP-glucose, EC 2.7.7.64, 2.7.7.9
   D-Glucose 1-phosphate + UTP <-> Diphosphate + UDP-glucose  (cytoplasmic)
   Genes: Afer_0487
   KEGG R00289

409. ATP + UTP + Ammonia => ADP + Orthophosphate + CTP, EC 6.3.4.2
   UTP + Ammonia + ATP -> CTP + ADP + Orthophosphate  (cytoplasmic)
   Genes: Afer_1135
   KEGG R00571

410. alpha-D-Glucose <=> beta-D-Glucose, EC 5.1.3.3
   alpha-D-Glucose <-> beta-D-Glucose  (cytoplasmic)
   Genes: Afer_1522
   KEGG R01602

411. L-Alanine <=> D-Alanine, EC 5.1.1.1
   L-Alanine <-> D-Alanine  (cytoplasmic)
   Genes: Afer_1332 or Afer_0437 or Afer_0169
   KEGG R00401

412. ATP + 2 D-Alanine => ADP + Orthophosphate + D-Alanyl-D-alanine, EC 6.3.2.4
   2 D-Alanine + ATP -> ADP + Orthophosphate + D-Alanyl-D-alanine  (cytoplasmic)
   Genes: Afer_0599
   KEGG R01150

413. (S)-3-Hydroxytetradecanoyl-CoA <=> trans-Tetradec-2-enoyl-CoA + H2O, EC 4.2.1.74, 4.2.1.17
   (S)-3-Hydroxytetradecanoyl-CoA <-> trans-Tetradec-2-enoyl-CoA + H2O  (cytoplasmic)
   Genes: Afer_1779 or Afer_0587 or Afer_1374 or Afer_1527 or Afer_1373 or Afer_0222 or Afer_1375
   KEGG R04740

414. (2S,3S)-3-Hydroxy-2-methylbutanoyl-CoA <=> 2-Methylbut-2-enoyl-CoA + H2O, EC 4.2.1.17
   (2S,3S)-3-Hydroxy-2-methylbutanoyl-CoA <-> 2-Methylbut-2-enoyl-CoA + H2O  (cytoplasmic)
   Genes: Afer_1779 or Afer_1374 or Afer_1373 or Afer_1375 or Afer_0222 or Afer_0587 or Afer_1527
   KEGG R04204

415. L-Aspartate 4-semialdehyde + NADPH + H+ => L-Homoserine + NADP+, EC 1.1.1.3
   NADPH + L-Aspartate 4-semialdehyde + H+ -> L-Homoserine + NADP+  (cytoplasmic)
   Genes: Afer_1813
   KEGG R01775

416. ATP + L-Homoserine => ADP + O-Phospho-L-homoserine, EC 2.7.1.39
   L-Homoserine + ATP -> ADP + O-Phospho-L-homoserine  (cytoplasmic)
   Genes: Afer_0650
   KEGG R01771

417. O-Phospho-L-homoserine + H2O => L-Threonine + Orthophosphate, EC 4.2.3.1
   H2O + O-Phospho-L-homoserine -> L-Threonine + Orthophosphate  (cytoplasmic)
   Genes: Afer_1848 or Afer_1812
   KEGG R01466

418. Lauroyl-CoA + FAD => 2-trans-Dodecenoyl-CoA + FADH2, EC 1.3.8.7, 1.3.8.8, 1.3.3.6
   FAD + Lauroyl-CoA -> FADH2 + 2-trans-Dodecenoyl-CoA  (cytoplasmic)
   Genes: Afer_0305
   KEGG R03857

419. (S)-3-Hydroxydodecanoyl-CoA <=> 2-trans-Dodecenoyl-CoA + H2O, EC 4.2.1.74, 4.2.1.17
   (S)-3-Hydroxydodecanoyl-CoA <-> H2O + 2-trans-Dodecenoyl-CoA  (cytoplasmic)
   Genes: Afer_0222 or Afer_1779 or Afer_1527 or Afer_1375 or Afer_0587 or Afer_1374 or Afer_1373
   KEGG R04170

420. ATP + (R)-Lipoate + Glycine cleavage system H <=> Lipoylprotein + AMP + Diphosphate, EC 6.3.1.20
   (R)-Lipoate + Glycine cleavage system H + ATP <-> Diphosphate + Lipoylprotein + AMP  (cytoplasmic)
   Genes: Afer_1056 or Afer_1054
   KEGG R12433

421. Orotidine 5'-phosphate => UMP + CO2, EC 4.1.1.23
   Orotidine 5'-phosphate -> CO2 + UMP  (cytoplasmic)
   Genes: Afer_1697
   KEGG R00965

422. ATP + UMP => ADP + UDP, EC 2.7.4.4, 2.7.4.22, 2.7.4.14
   ATP + UMP -> UDP + ADP  (cytoplasmic)
   Genes: Afer_0628
   KEGG R00158

423. (S)-3-Hydroxybutanoyl-CoA <=> Crotonoyl-CoA + H2O, EC 4.2.1.17
   (S)-3-Hydroxybutanoyl-CoA <-> H2O + Crotonoyl-CoA  (cytoplasmic)
   Genes: Afer_1375 or Afer_1373 or Afer_1374 or Afer_0222 or Afer_1527 or Afer_0587 or Afer_1779
   KEGG R03026

424. Crotonoyl-CoA + NADPH + H+ => Butanoyl-CoA + NADP+, EC 1.3.1.86
   NADPH + Crotonoyl-CoA + H+ -> NADP+ + Butanoyl-CoA  (cytoplasmic)
   Genes: Afer_0105
   KEGG R09738

425. Butanoyl-CoA + FAD => FADH2 + Crotonoyl-CoA, EC 1.3.8.1, 1.3.8.7, 1.3.3.6
   FAD + Butanoyl-CoA -> FADH2 + Crotonoyl-CoA  (cytoplasmic)
   Genes: Afer_0305
   KEGG R01175

426. HCO3- + H+ <=> CO2 + H2O, EC 4.2.1.1
   HCO3- + H+ <-> CO2 + H2O  (cytoplasmic)
   Genes: Afer_0122
   KEGG R10092

427. AMP + Diphosphate => Adenine + 5-Phospho-alpha-D-ribose 1-diphosphate, EC 2.4.2.7, 2.4.2.8
   Diphosphate + AMP -> Adenine + 5-Phospho-alpha-D-ribose 1-diphosphate  (cytoplasmic)
   Genes: Afer_1913
   KEGG R00190

428. Adenine + H2O => Hypoxanthine + Ammonia, EC 3.5.4.2
   Adenine + H2O -> Hypoxanthine + Ammonia  (cytoplasmic)
   Genes: Afer_0084
   KEGG R01244

429. Thioredoxin + ADP => dADP + Thioredoxin disulfide + H2O, EC 1.17.4.1
   ADP + Thioredoxin -> dADP + Thioredoxin disulfide + H2O  (cytoplasmic)
   Genes: Afer_1025
   KEGG R02017

430. ATP + dADP => ADP + dATP, EC 2.7.4.6
   dADP + ATP -> ADP + dATP  (cytoplasmic)
   Genes: Afer_0765
   KEGG R01137

431. L-Aspartate 4-semialdehyde + NADH + H+ => L-Homoserine + NAD+, EC 1.1.1.3
   L-Aspartate 4-semialdehyde + NADH + H+ -> L-Homoserine + NAD+  (cytoplasmic)
   Genes: Afer_1813
   KEGG R01773

432. 2 Geranylgeranyl diphosphate => Diphosphate + Prephytoene diphosphate, EC 2.5.1.32, 2.5.1.148
   2 Geranylgeranyl diphosphate -> Diphosphate + Prephytoene diphosphate  (cytoplasmic)
   Genes: Afer_0469
   KEGG R02065

433. Prephytoene diphosphate => Diphosphate + 15-cis-Phytoene, EC 2.5.1.32
   Prephytoene diphosphate -> Diphosphate + 15-cis-Phytoene  (cytoplasmic)
   Genes: Afer_0469
   KEGG R04218

434. Palmitoyl-CoA + H2O => CoA + Hexadecanoic acid, EC 3.1.2.22, 3.1.2.2
   Palmitoyl-CoA + H2O -> CoA + Hexadecanoic acid  (cytoplasmic)
   Genes: Afer_1834
   KEGG R01274

435. N-(5-Phospho-D-ribosyl)anthranilate => 1-(2-Carboxyphenylamino)-1-deoxy-D-ribulose 5-phosphate, EC 5.3.1.24
   N-(5-Phospho-D-ribosyl)anthranilate -> 1-(2-Carboxyphenylamino)-1-deoxy-D-ribulose 5-phosphate  (cytoplasmic)
   Genes: Afer_1096
   KEGG R03509

436. 1-(2-Carboxyphenylamino)-1-deoxy-D-ribulose 5-phosphate => Indoleglycerol phosphate + CO2 + H2O, EC 4.1.1.48
   1-(2-Carboxyphenylamino)-1-deoxy-D-ribulose 5-phosphate -> CO2 + H2O + Indoleglycerol phosphate  (cytoplasmic)
   Genes: Afer_1097
   KEGG R03508

437. Thioredoxin + UDP => dUDP + Thioredoxin disulfide + H2O, EC 1.17.4.1
   UDP + Thioredoxin -> dUDP + Thioredoxin disulfide + H2O  (cytoplasmic)
   Genes: Afer_1025
   KEGG R02018

438. ATP + dUDP => ADP + dUTP, EC 2.7.4.6
   dUDP + ATP -> dUTP + ADP  (cytoplasmic)
   Genes: Afer_0765
   KEGG R02331

439. dUTP + H2O => dUMP + Diphosphate, EC 3.6.1.23
   dUTP + H2O -> dUMP + Diphosphate  (cytoplasmic)
   Genes: Afer_0865
   KEGG R02100

440. ATP + dUMP => ADP + dUDP, EC 2.7.4.4, 2.7.4.9
   dUMP + ATP -> dUDP + ADP  (cytoplasmic)
   Genes: Afer_1920
   KEGG R02098

441. (R)-Methylmalonyl-CoA <=> (S)-Methylmalonyl-CoA, EC 5.1.99.1
   (R)-Methylmalonyl-CoA <-> (S)-Methylmalonyl-CoA  (cytoplasmic)
   Genes: Afer_0104
   KEGG R02765

442. (3R)-3-Hydroxyacyl-[acyl-carrier protein] <=> trans-2,3-Dehydroacyl-[acyl-carrier protein] + H2O, EC 4.2.1.59
   (3R)-3-Hydroxyacyl-[acyl-carrier protein] <-> trans-2,3-Dehydroacyl-[acyl-carrier protein] + H2O  (cytoplasmic)
   Genes: Afer_1728
   KEGG R10208

443. Acyl-[acyl-carrier protein] + NADP+ <=> trans-2,3-Dehydroacyl-[acyl-carrier protein] + NADPH + H+, EC 1.3.1.104, 1.3.1.10
   NADP+ + 2 CO2 + Acyl-[acyl-carrier protein] + 11 H+ <-> NADPH + trans-2,3-Dehydroacyl-[acyl-carrier protein] + 4 H2O  (cytoplasmic)
   Genes: Afer_1057
   KEGG R01404

444. ATP + GDP => ADP + GTP, EC 2.7.4.6
   ATP + GDP -> ADP + GTP  (cytoplasmic)
   Genes: Afer_0765
   KEGG R00330

445. Palmitoyl-CoA + FAD => trans-Hexadec-2-enoyl-CoA + FADH2, EC 1.3.8.7, 1.3.8.8, 1.3.8.9, 1.3.3.6
   FAD + Palmitoyl-CoA -> trans-Hexadec-2-enoyl-CoA + FADH2  (cytoplasmic)
   Genes: Afer_0305
   KEGG R01279

446. Choline + NAD+ <=> Betaine aldehyde + NADH + H+, EC 1.1.1.1
   Choline + NAD+ <-> Betaine aldehyde + NADH + H+  (cytoplasmic)
   Genes: Afer_0265
   KEGG R08557

447. Choline + NADP+ <=> Betaine aldehyde + NADPH + H+, EC 1.1.1.1
   NADP+ + Choline <-> NADPH + Betaine aldehyde + H+  (cytoplasmic)
   Genes: Afer_0265
   KEGG R08558

448. ATP + AMP <=> 2 ADP, EC 2.7.4.3
   AMP + ATP <-> 2 ADP  (cytoplasmic)
   Genes: Afer_0419
   KEGG R00127

449. Tetradecanoyl-CoA + FAD => trans-Tetradec-2-enoyl-CoA + FADH2, EC 1.3.8.7, 1.3.8.8, 1.3.8.9, 1.3.3.6
   Tetradecanoyl-CoA + FAD -> trans-Tetradec-2-enoyl-CoA + FADH2  (cytoplasmic)
   Genes: Afer_0305
   KEGG R03990

450. ATP + D-Glycerate => ADP + 3-Phospho-D-glycerate, EC 2.7.1.31
   ATP + D-Glycerate -> ADP + 3-Phospho-D-glycerate  (cytoplasmic)
   Genes: Afer_0572
   KEGG R01514

451. 1-(5-Phospho-D-ribosyl)-ATP + H2O => Phosphoribosyl-AMP + Diphosphate, EC 3.6.1.31
   1-(5-Phospho-D-ribosyl)-ATP + H2O -> Diphosphate + Phosphoribosyl-AMP  (cytoplasmic)
   Genes: Afer_1104
   KEGG R04035

452. Phosphoribosyl-AMP + H2O => 5-(5-Phospho-D-ribosylaminoformimino)-1-(5-phosphoribosyl)-imidazole-4-carboxamide, EC 3.5.4.19
   H2O + Phosphoribosyl-AMP -> 5-(5-Phospho-D-ribosylaminoformimino)-1-(5-phosphoribosyl)-imidazole-4-carboxamide  (cytoplasmic)
   Genes: Afer_1104
   KEGG R04037

453. 5-(5-Phospho-D-ribosylaminoformimino)-1-(5-phosphoribosyl)-imidazole-4-carboxamide => N-(5'-Phospho-D-1'-ribulosylformimino)-5-amino-1-(5''-phospho-D-ribosyl)-4-imidazolecarboxamide, EC 5.3.1.16
   5-(5-Phospho-D-ribosylaminoformimino)-1-(5-phosphoribosyl)-imidazole-4-carboxamide -> N-(5'-Phospho-D-1'-ribulosylformimino)-5-amino-1-(5''-phospho-D-ribosyl)-4-imidazolecarboxamide  (cytoplasmic)
   Genes: Afer_1107
   KEGG R04640

454. ATP + NAD+ => ADP + NADP+, EC 2.7.1.23
   ATP + NAD+ -> NADP+ + ADP  (cytoplasmic)
   Genes: Afer_1137
   KEGG R00104

455. Carbamate => Ammonia + CO2, EC 4.2.1.104, 3.5.1.110
   Carbamate -> Ammonia + CO2  (cytoplasmic)
   KEGG R07316

456. ATP + CMP <=> ADP + CDP, EC 2.7.4.25, 2.7.4.14
   ATP + CMP <-> ADP + CDP  (cytoplasmic)
   Genes: Afer_1350 or Afer_1351
   KEGG R00512

457. ATP + CDP => ADP + CTP, EC 2.7.4.6
   ATP + CDP -> CTP + ADP  (cytoplasmic)
   Genes: Afer_0765
   KEGG R00570

458. Thioredoxin + CDP => dCDP + Thioredoxin disulfide + H2O, EC 1.17.4.1
   Thioredoxin + CDP -> Thioredoxin disulfide + H2O + dCDP  (cytoplasmic)
   Genes: Afer_1025
   KEGG R02024

459. ATP + dCDP => ADP + dCTP, EC 2.7.4.6
   ATP + dCDP -> dCTP + ADP  (cytoplasmic)
   Genes: Afer_0765
   KEGG R02326

460. dCTP + 2 H2O => dUMP + Diphosphate + Ammonia, EC 3.5.4.30
   dCTP + 2 H2O -> dUMP + Diphosphate + Ammonia  (cytoplasmic)
   Genes: Afer_0052
   KEGG R07307

461. ATP + Undecaprenyl-diphospho-N-acetylmuramoyl-(N-acetylglucosamine)-L-alanyl-gamma-D-glutamyl-L-lysyl-D-alanyl-D-alanine + Ammonia => ADP + Orthophosphate + Undecaprenyl-diphospho-N-acetylmuramoyl-(N-acetylglucosamine)-L-alanyl-D-isoglutaminyl-L-lysyl-D-alanyl-D-alanine, EC 6.3.5.13
   Undecaprenyl-diphospho-N-acetylmuramoyl-(N-acetylglucosamine)-L-alanyl-gamma-D-glutamyl-L-lysyl-D-alanyl-D-alanine + Ammonia + ATP -> Undecaprenyl-diphospho-N-acetylmuramoyl-(N-acetylglucosamine)-L-alanyl-D-isoglutaminyl-L-lysyl-D-alanyl-D-alanine + ADP + Orthophosphate  (cytoplasmic)
   Genes: Afer_1442
   KEGG R05030

462. ATP + Glycerone => ADP + Glycerone phosphate, EC 2.7.1.29
   Glycerone + ATP -> ADP + Glycerone phosphate  (cytoplasmic)
   Genes: Afer_0877
   KEGG R01011

463. O-Phospho-L-serine + H2O => L-Serine + Orthophosphate, EC 3.1.3.3
   O-Phospho-L-serine + H2O -> L-Serine + Orthophosphate  (cytoplasmic)
   Genes: Afer_0894
   KEGG R00582

464. beta-D-Fructose 1,6-bisphosphate + H2O => beta-D-Fructose 6-phosphate + Orthophosphate, EC 3.1.3.11
   H2O + beta-D-Fructose 1,6-bisphosphate -> Orthophosphate + beta-D-Fructose 6-phosphate  (cytoplasmic)
   Genes: Afer_1792
   KEGG R04780

465. (2R,3S)-3-Isopropylmalate + NAD+ => (2S)-2-Isopropyl-3-oxosuccinate + NADH + H+, EC 1.1.1.85
   (2R,3S)-3-Isopropylmalate + NAD+ -> (2S)-2-Isopropyl-3-oxosuccinate + NADH + H+  (cytoplasmic)
   Genes: Afer_1536 or Afer_1984
   KEGG R04426

466. (2S)-2-Isopropyl-3-oxosuccinate => 4-Methyl-2-oxopentanoate + CO2, EC 1.1.1.85
   (2S)-2-Isopropyl-3-oxosuccinate -> CO2 + 4-Methyl-2-oxopentanoate  (cytoplasmic)
   Genes: Afer_1536 or Afer_1984
   KEGG R01652

467. ATP + Propanoate + CoA => ADP + Orthophosphate + Propanoyl-CoA, EC 6.2.1.13
   CoA + Propanoate + ATP -> Propanoyl-CoA + ADP + Orthophosphate  (cytoplasmic)
   Genes: Afer_1200
   KEGG R00920

468. ATP + Propanoyl-CoA + HCO3- => ADP + Orthophosphate + (S)-Methylmalonyl-CoA, EC 6.4.1.3
   Propanoyl-CoA + ATP + HCO3- + H+ -> ADP + Orthophosphate + (S)-Methylmalonyl-CoA  (cytoplasmic)
   Genes: Afer_1346 or Afer_1031 or Afer_0231 or (Afer_1346 and Afer_0730) or (Afer_1346 and Afer_1032) or (Afer_0730 and Afer_0231) or (Afer_1032 and Afer_0231) or (Afer_0730 and Afer_0582) or (Afer_1032 and Afer_0582)
   KEGG R01859

469. 4-Aminobutyraldehyde + NADP+ + H2O => 4-Aminobutanoate + NADPH + H+, EC 1.2.1.3
   NADP+ + 4-Aminobutyraldehyde + H2O -> NADPH + 4-Aminobutanoate + H+  (cytoplasmic)
   Genes: Afer_0265
   KEGG R01986

470. ATP + Propanoate + CoA => AMP + Diphosphate + Propanoyl-CoA, EC 6.2.1.1, 6.2.1.17
   CoA + Propanoate + ATP -> Propanoyl-CoA + Diphosphate + AMP  (cytoplasmic)
   Genes: Afer_1149 or Afer_1286 or Afer_1641
   KEGG R00925

471. ATP + GTP => AMP + Guanosine 3'-diphosphate 5'-triphosphate, EC 2.7.6.5
   GTP + ATP -> Guanosine 3'-diphosphate 5'-triphosphate + AMP  (cytoplasmic)
   Genes: Afer_0947
   KEGG R00429

472. Guanosine 3'-diphosphate 5'-triphosphate + H2O => Guanosine 3',5'-bis(diphosphate) + Orthophosphate, EC 3.6.1.40, 3.6.1.11
   Guanosine 3'-diphosphate 5'-triphosphate + H2O -> Guanosine 3',5'-bis(diphosphate) + Orthophosphate  (cytoplasmic)
   Genes: Afer_1033 or Afer_1006
   KEGG R03409

473. Guanosine 3',5'-bis(diphosphate) + H2O <=> GDP + Diphosphate, EC 3.1.7.2
   Guanosine 3',5'-bis(diphosphate) + H2O <-> Diphosphate + GDP  (cytoplasmic)
   Genes: Afer_0947
   KEGG R00336